AGORA2 Staphylococcus aureus ST228 16035: Pentose and glucuronate interconversions
Organism: Staphylococcus aureus ST228 16035
3 reactions and 3 genes.

1. L-arabinitol:NADP oxidoreductase (ABTOXy), EC 1.1.1.21
   L-arabinitol + NADP+ <-> L-arabinose + H+ + NADPH  (cytosol)
   Genes: Staphylococcus_aureus_ST228_16035__.RAST.CDS.654 or Staphylococcus_aureus_ST228_16035__.RAST.CDS.1656

2. L-ribulose-5-phosphate 3-epimerase (RB5PE), EC 5.1.3.22, 5.-.-.-
   L-Ribulose 5-phosphate <-> L-Xylulose 5-phosphate  (cytosol)
   Genes: 1075079.3.1082_38.peg

3. UDPglucoseNAD+ oxidoreductase (UDPGDr), EC 1.1.1.22
   H2O + 2 NAD+ + UDPglucose <-> 3 H+ + 2 NADH + UDP-D-glucuronate  (cytosol)